A KEGG organism pathway
Organism: Kribbella flavida (Prokaryotes > Bacteria > Actinomycetota > Kribbella)
The steps and any description are KEGG's general ones. This genome's genes are matched to them by orthology.

## Reaction sequence 1 (genes listed for only part of it)
Step 1: Palmitoyl-CoA => trans-Hexadec-2-enoyl-CoA. Palmitoyl-CoA + FAD <=> trans-Hexadec-2-enoyl-CoA + FADH2 (R01279, EC 1.3.3.6, 1.3.8.7, 1.3.8.8). Catalysed by acyl-CoA oxidase: Kfla_6493; acyl-CoA dehydrogenase: Kfla_0115, Kfla_0401, Kfla_4557, Kfla_7046; long-chain-acyl-CoA dehydrogenase: Kfla_3688.
Step 2: trans-Hexadec-2-enoyl-CoA <=> (S)-3-Hydroxyhexadecanoyl-CoA. (S)-3-Hydroxyhexadecanoyl-CoA <=> trans-Hexadec-2-enoyl-CoA + H2O (R04738, EC 4.2.1.17). Catalysed by enoyl-CoA hydratase: Kfla_4929; 3-hydroxyacyl-CoA dehydrogenase / enoyl-CoA hydratase / 3-hydroxybutyryl-CoA epimerase: Kfla_3678.
Step 3: (S)-3-Hydroxyhexadecanoyl-CoA <=> 3-Oxopalmitoyl-CoA. (S)-3-Hydroxyhexadecanoyl-CoA + NAD+ <=> 3-Oxopalmitoyl-CoA + NADH + H+ (R04737, EC 1.1.1.35). Catalysed by 3-hydroxyacyl-CoA dehydrogenase / enoyl-CoA hydratase / 3-hydroxybutyryl-CoA epimerase: Kfla_3678.
Step 4: 3-Oxopalmitoyl-CoA <=> Tetradecanoyl-CoA + Acetyl-CoA. Tetradecanoyl-CoA + Acetyl-CoA <=> CoA + 3-Oxopalmitoyl-CoA (R03991, EC 2.3.1.16). Catalysed by acetyl-CoA acyltransferase: Kfla_3735.
Step 5: Tetradecanoyl-CoA => trans-Tetradec-2-enoyl-CoA. Tetradecanoyl-CoA + FAD <=> trans-Tetradec-2-enoyl-CoA + FADH2 (R03990, EC 1.3.3.6, 1.3.8.7, 1.3.8.8). Catalysed by acyl-CoA oxidase: Kfla_6493; acyl-CoA dehydrogenase: Kfla_0115, Kfla_0401, Kfla_4557, Kfla_7046; long-chain-acyl-CoA dehydrogenase: Kfla_3688.
Step 6: trans-Tetradec-2-enoyl-CoA <=> (S)-3-Hydroxytetradecanoyl-CoA. (S)-3-Hydroxytetradecanoyl-CoA <=> trans-Tetradec-2-enoyl-CoA + H2O (R04740, EC 4.2.1.17). Catalysed by enoyl-CoA hydratase: Kfla_4929; 3-hydroxyacyl-CoA dehydrogenase / enoyl-CoA hydratase / 3-hydroxybutyryl-CoA epimerase: Kfla_3678.
Step 7: (S)-3-Hydroxytetradecanoyl-CoA <=> 3-Oxotetradecanoyl-CoA. (S)-3-Hydroxytetradecanoyl-CoA + NAD+ <=> 3-Oxotetradecanoyl-CoA + NADH (R04739, EC 1.1.1.35). Catalysed by 3-hydroxyacyl-CoA dehydrogenase / enoyl-CoA hydratase / 3-hydroxybutyryl-CoA epimerase: Kfla_3678.
Step 8: 3-Oxotetradecanoyl-CoA <=> Lauroyl-CoA + Acetyl-CoA. Lauroyl-CoA + Acetyl-CoA <=> CoA + 3-Oxotetradecanoyl-CoA (R03858, EC 2.3.1.16). Catalysed by acetyl-CoA acyltransferase: Kfla_3735.
Step 9: Lauroyl-CoA => 2-trans-Dodecenoyl-CoA. Lauroyl-CoA + FAD <=> 2-trans-Dodecenoyl-CoA + FADH2 (R03857, EC 1.3.3.6, 1.3.8.7, 1.3.8.8). Catalysed by acyl-CoA oxidase: Kfla_6493; acyl-CoA dehydrogenase: Kfla_0115, Kfla_0401, Kfla_4557, Kfla_7046; long-chain-acyl-CoA dehydrogenase: Kfla_3688.
Step 10: 2-trans-Dodecenoyl-CoA <=> (S)-3-Hydroxydodecanoyl-CoA. (S)-3-Hydroxydodecanoyl-CoA <=> 2-trans-Dodecenoyl-CoA + H2O (R04170, EC 4.2.1.17). Catalysed by enoyl-CoA hydratase: Kfla_4929; 3-hydroxyacyl-CoA dehydrogenase / enoyl-CoA hydratase / 3-hydroxybutyryl-CoA epimerase: Kfla_3678.
Step 11: (S)-3-Hydroxydodecanoyl-CoA <=> 3-Oxododecanoyl-CoA. (S)-3-Hydroxydodecanoyl-CoA + NAD+ <=> 3-Oxododecanoyl-CoA + NADH + H+ (R04741, EC 1.1.1.35). Catalysed by 3-hydroxyacyl-CoA dehydrogenase / enoyl-CoA hydratase / 3-hydroxybutyryl-CoA epimerase: Kfla_3678.
Step 12: 3-Oxododecanoyl-CoA <=> Decanoyl-CoA + Acetyl-CoA. Decanoyl-CoA + Acetyl-CoA <=> CoA + 3-Oxododecanoyl-CoA (R04742, EC 2.3.1.16). Catalysed by acetyl-CoA acyltransferase: Kfla_3735.
Step 13: Decanoyl-CoA => trans-Dec-2-enoyl-CoA. Decanoyl-CoA + FAD <=> trans-Dec-2-enoyl-CoA + FADH2 (R04754, EC 1.3.3.6, 1.3.8.7, 1.3.8.8). Catalysed by acyl-CoA oxidase: Kfla_6493; acyl-CoA dehydrogenase: Kfla_0115, Kfla_0401, Kfla_4557, Kfla_7046; long-chain-acyl-CoA dehydrogenase: Kfla_3688.
Step 14: trans-Dec-2-enoyl-CoA <=> (S)-Hydroxydecanoyl-CoA. (S)-Hydroxydecanoyl-CoA <=> trans-Dec-2-enoyl-CoA + H2O (R04744, EC 4.2.1.17). Catalysed by enoyl-CoA hydratase: Kfla_4929; 3-hydroxyacyl-CoA dehydrogenase / enoyl-CoA hydratase / 3-hydroxybutyryl-CoA epimerase: Kfla_3678.
Step 15: (S)-Hydroxydecanoyl-CoA <=> 3-Oxodecanoyl-CoA. Reaction R04743. No gene is listed for this step.
Step 16: 3-Oxodecanoyl-CoA <=> Octanoyl-CoA + Acetyl-CoA. Octanoyl-CoA + Acetyl-CoA <=> CoA + 3-Oxodecanoyl-CoA (R03778, EC 2.3.1.16). Catalysed by acetyl-CoA acyltransferase: Kfla_3735.
Step 17: Octanoyl-CoA => trans-Oct-2-enoyl-CoA. Octanoyl-CoA + FAD <=> trans-Oct-2-enoyl-CoA + FADH2 (R03777, EC 1.3.3.6, 1.3.8.7, 1.3.8.8). Catalysed by acyl-CoA oxidase: Kfla_6493; acyl-CoA dehydrogenase: Kfla_0115, Kfla_0401, Kfla_4557, Kfla_7046; long-chain-acyl-CoA dehydrogenase: Kfla_3688.
Step 18: trans-Oct-2-enoyl-CoA <=> (S)-3-Hydroxyoctanoyl-CoA. (S)-3-Hydroxyoctanoyl-CoA <=> trans-Oct-2-enoyl-CoA + H2O (R04746, EC 4.2.1.17). Catalysed by enoyl-CoA hydratase: Kfla_4929; 3-hydroxyacyl-CoA dehydrogenase / enoyl-CoA hydratase / 3-hydroxybutyryl-CoA epimerase: Kfla_3678.
Step 19: (S)-3-Hydroxyoctanoyl-CoA <=> 3-Oxooctanoyl-CoA. (S)-3-Hydroxyoctanoyl-CoA + NAD+ <=> 3-Oxooctanoyl-CoA + NADH + H+ (R04745, EC 1.1.1.35). Catalysed by 3-hydroxyacyl-CoA dehydrogenase / enoyl-CoA hydratase / 3-hydroxybutyryl-CoA epimerase: Kfla_3678.
Step 20: 3-Oxooctanoyl-CoA <=> Hexanoyl-CoA + Acetyl-CoA. Hexanoyl-CoA + Acetyl-CoA <=> CoA + 3-Oxooctanoyl-CoA (R04747, EC 2.3.1.16). Catalysed by acetyl-CoA acyltransferase: Kfla_3735.
Step 21: Hexanoyl-CoA => trans-Hex-2-enoyl-CoA. Hexanoyl-CoA + FAD <=> trans-Hex-2-enoyl-CoA + FADH2 (R04751, EC 1.3.3.6, 1.3.8.7, 1.3.8.8). Catalysed by acyl-CoA oxidase: Kfla_6493; acyl-CoA dehydrogenase: Kfla_0115, Kfla_0401, Kfla_4557, Kfla_7046; long-chain-acyl-CoA dehydrogenase: Kfla_3688.
Step 22: trans-Hex-2-enoyl-CoA <=> (S)-Hydroxyhexanoyl-CoA. (S)-Hydroxyhexanoyl-CoA <=> trans-Hex-2-enoyl-CoA + H2O (R04749, EC 4.2.1.17). Catalysed by enoyl-CoA hydratase: Kfla_4929; 3-hydroxyacyl-CoA dehydrogenase / enoyl-CoA hydratase / 3-hydroxybutyryl-CoA epimerase: Kfla_3678.
Step 23: (S)-Hydroxyhexanoyl-CoA <=> 3-Oxohexanoyl-CoA. (S)-Hydroxyhexanoyl-CoA + NAD+ <=> 3-Oxohexanoyl-CoA + NADH + H+ (R04748, EC 1.1.1.35). Catalysed by 3-hydroxyacyl-CoA dehydrogenase / enoyl-CoA hydratase / 3-hydroxybutyryl-CoA epimerase: Kfla_3678.
Step 24: 3-Oxohexanoyl-CoA <=> Butanoyl-CoA + Acetyl-CoA. Acetyl-CoA + Butanoyl-CoA <=> CoA + 3-Oxohexanoyl-CoA (R01177, EC 2.3.1.16, 2.3.1.9). Catalysed by acetyl-CoA C-acetyltransferase: Kfla_2220, Kfla_3396, Kfla_3679, Kfla_4986; acetyl-CoA acyltransferase: Kfla_3735.
Step 25: Butanoyl-CoA <=> Crotonoyl-CoA. Butanoyl-CoA + FAD <=> FADH2 + Crotonoyl-CoA (R01175, EC 1.3.3.6, 1.3.8.7). Catalysed by acyl-CoA oxidase: Kfla_6493; acyl-CoA dehydrogenase: Kfla_0115, Kfla_0401, Kfla_4557, Kfla_7046.
Step 26: Crotonoyl-CoA <=> (S)-3-Hydroxybutanoyl-CoA. (S)-3-Hydroxybutanoyl-CoA <=> Crotonoyl-CoA + H2O (R03026, EC 4.2.1.17). Catalysed by enoyl-CoA hydratase: Kfla_4929; 3-hydroxyacyl-CoA dehydrogenase / enoyl-CoA hydratase / 3-hydroxybutyryl-CoA epimerase: Kfla_3678.
Step 27: (S)-3-Hydroxybutanoyl-CoA <=> Acetoacetyl-CoA. (S)-3-Hydroxybutanoyl-CoA + NAD+ <=> Acetoacetyl-CoA + NADH + H+ (R01975, EC 1.1.1.35). Catalysed by 3-hydroxyacyl-CoA dehydrogenase / enoyl-CoA hydratase / 3-hydroxybutyryl-CoA epimerase: Kfla_3678.
Step 28: Acetoacetyl-CoA <=> Acetyl-CoA. 2 Acetyl-CoA <=> CoA + Acetoacetyl-CoA (R00238, EC 2.3.1.16, 2.3.1.9). Catalysed by acetyl-CoA C-acetyltransferase: Kfla_2220, Kfla_3396, Kfla_3679, Kfla_4986; acetyl-CoA acyltransferase: Kfla_3735.

## Reaction sequence 2 (genes listed for only part of it)
Step 1: Acetyl-CoA => Malonyl-CoA. ATP + Acetyl-CoA + HCO3- <=> ADP + Orthophosphate + Malonyl-CoA (R00742, EC 6.4.1.2). Catalysed by acetyl-CoA carboxylase biotin carboxyl carrier protein: Kfla_5482; acetyl-CoA/propionyl-CoA/long-chain acyl-CoA carboxylase, biotin carboxylase, biotin carboxyl carrier protein: Kfla_1405; acetyl-CoA/propionyl-CoA carboxylase carboxyl transferase subunit: Kfla_2564.
Step 2: Malonyl-CoA => Malonyl-[acyl-carrier protein]. Malonyl-CoA + Acyl-carrier protein <=> CoA + Malonyl-[acyl-carrier protein] (R01626, EC 2.3.1.39). Catalysed by [acyl-carrier-protein] S-malonyltransferase: Kfla_2568, Kfla_2586.
Step 3: From the substrate of step 1: Acetyl-CoA => Acetyl-[acyl-carrier protein]. Reaction R01624. No gene is listed for this step.
Step 4: Acetyl-[acyl-carrier protein] + Malonyl-[acyl-carrier protein] => Acetoacetyl-[acp]. Acetyl-[acyl-carrier protein] + Malonyl-[acyl-carrier protein] <=> Acetoacetyl-[acp] + CO2 + Acyl-carrier protein (R04355, EC 2.3.1.179). Catalysed by 3-oxoacyl-[acyl-carrier-protein] synthase II: Kfla_2565, Kfla_6067, Kfla_6070.
* Alternative to steps 3-4: Acetyl-CoA + Malonyl-[acyl-carrier protein] => Acetoacetyl-[acp]. Acetyl-CoA + Malonyl-[acyl-carrier protein] <=> Acetoacetyl-[acp] + CoA + CO2 (R10707, EC 2.3.1.180). Catalysed by 3-oxoacyl-[acyl-carrier-protein] synthase III: Kfla_2567, Kfla_6425.

## Further reactions
* Acetoacetyl-[acp] => (3R)-3-Hydroxybutanoyl-[acyl-carrier protein]. (3R)-3-Hydroxybutanoyl-[acyl-carrier protein] + NADP+ <=> Acetoacetyl-[acp] + NADPH + H+ (R04533, EC 1.1.1.100). Catalysed by 3-oxoacyl-[acyl-carrier protein] reductase: Kfla_0295, Kfla_0520, Kfla_0683, Kfla_1804, Kfla_2232, Kfla_2352, Kfla_2823, Kfla_3334, Kfla_3395, Kfla_3714, Kfla_3720, Kfla_4091, Kfla_5856, Kfla_6344, Kfla_6816.
* But-2-enoyl-[acyl-carrier protein] => Butyryl-[acp]. Butyryl-[acp] + NAD+ <=> But-2-enoyl-[acyl-carrier protein] + NADH + H+ (R04429, EC 1.3.1.9). Catalysed by enoyl-[acyl-carrier protein] reductase / trans-2-enoyl-CoA reductase (NAD+): Kfla_5038.
* Butyryl-[acp] + Malonyl-[acyl-carrier protein] => 3-Oxohexanoyl-[acp]. Butyryl-[acp] + Malonyl-[acyl-carrier protein] <=> 3-Oxohexanoyl-[acp] + CO2 + Acyl-carrier protein (R04952, EC 2.3.1.179). Catalysed by 3-oxoacyl-[acyl-carrier-protein] synthase II: Kfla_2565, Kfla_6067, Kfla_6070.
* 3-Oxohexanoyl-[acp] => (3R)-3-Hydroxyhexanoyl-[acyl-carrier protein]. (3R)-3-Hydroxyhexanoyl-[acyl-carrier protein] + NADP+ <=> 3-Oxohexanoyl-[acp] + NADPH + H+ (R04953, EC 1.1.1.100). Catalysed by 3-oxoacyl-[acyl-carrier protein] reductase: Kfla_0295, Kfla_0520, Kfla_0683, Kfla_1804, Kfla_2232, Kfla_2352, Kfla_2823, Kfla_3334, Kfla_3395, Kfla_3714, Kfla_3720, Kfla_4091, Kfla_5856, Kfla_6344, Kfla_6816.
* trans-Hex-2-enoyl-[acp] => Hexanoyl-[acp]. Hexanoyl-[acp] + NAD+ <=> trans-Hex-2-enoyl-[acp] + NADH + H+ (R04955, EC 1.3.1.9). Catalysed by enoyl-[acyl-carrier protein] reductase / trans-2-enoyl-CoA reductase (NAD+): Kfla_5038.
* Hexanoyl-[acp] + Malonyl-[acyl-carrier protein] => 3-Oxooctanoyl-[acp]. Hexanoyl-[acp] + Malonyl-[acyl-carrier protein] <=> 3-Oxooctanoyl-[acp] + CO2 + Acyl-carrier protein (R04957, EC 2.3.1.179). Catalysed by 3-oxoacyl-[acyl-carrier-protein] synthase II: Kfla_2565, Kfla_6067, Kfla_6070.
* 3-Oxooctanoyl-[acp] => (3R)-3-Hydroxyoctanoyl-[acyl-carrier protein]. (3R)-3-Hydroxyoctanoyl-[acyl-carrier protein] + NADP+ <=> 3-Oxooctanoyl-[acp] + NADPH + H+ (R04536, EC 1.1.1.100). Catalysed by 3-oxoacyl-[acyl-carrier protein] reductase: Kfla_0295, Kfla_0520, Kfla_0683, Kfla_1804, Kfla_2232, Kfla_2352, Kfla_2823, Kfla_3334, Kfla_3395, Kfla_3714, Kfla_3720, Kfla_4091, Kfla_5856, Kfla_6344, Kfla_6816.
* trans-Oct-2-enoyl-[acp] => Octanoyl-[acp]. Octanoyl-[acp] + NAD+ <=> trans-Oct-2-enoyl-[acp] + NADH + H+ (R04958, EC 1.3.1.9). Catalysed by enoyl-[acyl-carrier protein] reductase / trans-2-enoyl-CoA reductase (NAD+): Kfla_5038.
* Octanoyl-[acp] + Malonyl-[acyl-carrier protein] => 3-Oxodecanoyl-[acp]. Octanoyl-[acp] + Malonyl-[acyl-carrier protein] <=> 3-Oxodecanoyl-[acp] + CO2 + Acyl-carrier protein (R04960, EC 2.3.1.179). Catalysed by 3-oxoacyl-[acyl-carrier-protein] synthase II: Kfla_2565, Kfla_6067, Kfla_6070.
* 3-Oxodecanoyl-[acp] => (3R)-3-Hydroxydecanoyl-[acyl-carrier protein]. (3R)-3-Hydroxydecanoyl-[acyl-carrier protein] + NADP+ <=> 3-Oxodecanoyl-[acp] + NADPH (R04534, EC 1.1.1.100). Catalysed by 3-oxoacyl-[acyl-carrier protein] reductase: Kfla_0295, Kfla_0520, Kfla_0683, Kfla_1804, Kfla_2232, Kfla_2352, Kfla_2823, Kfla_3334, Kfla_3395, Kfla_3714, Kfla_3720, Kfla_4091, Kfla_5856, Kfla_6344, Kfla_6816.
* trans-Dec-2-enoyl-[acp] => Decanoyl-[acp]. Decanoyl-[acp] + NAD+ <=> trans-Dec-2-enoyl-[acp] + NADH + H+ (R04961, EC 1.3.1.9). Catalysed by enoyl-[acyl-carrier protein] reductase / trans-2-enoyl-CoA reductase (NAD+): Kfla_5038.
* Decanoyl-[acp] + Malonyl-[acyl-carrier protein] => 3-Oxododecanoyl-[acp]. Decanoyl-[acp] + Malonyl-[acyl-carrier protein] <=> 3-Oxododecanoyl-[acp] + CO2 + Acyl-carrier protein (R04963, EC 2.3.1.179). Catalysed by 3-oxoacyl-[acyl-carrier-protein] synthase II: Kfla_2565, Kfla_6067, Kfla_6070.
* 3-Oxododecanoyl-[acp] => (3R)-3-Hydroxydodecanoyl-[acyl-carrier protein]. (3R)-3-Hydroxydodecanoyl-[acyl-carrier protein] + NADP+ <=> 3-Oxododecanoyl-[acp] + NADPH + H+ (R04964, EC 1.1.1.100). Catalysed by 3-oxoacyl-[acyl-carrier protein] reductase: Kfla_0295, Kfla_0520, Kfla_0683, Kfla_1804, Kfla_2232, Kfla_2352, Kfla_2823, Kfla_3334, Kfla_3395, Kfla_3714, Kfla_3720, Kfla_4091, Kfla_5856, Kfla_6344, Kfla_6816.
* trans-Dodec-2-enoyl-[acp] => Dodecanoyl-[acyl-carrier protein]. Dodecanoyl-[acyl-carrier protein] + NAD+ <=> trans-Dodec-2-enoyl-[acp] + NADH + H+ (R04724, EC 1.3.1.9). Catalysed by enoyl-[acyl-carrier protein] reductase / trans-2-enoyl-CoA reductase (NAD+): Kfla_5038.
* Dodecanoyl-[acyl-carrier protein] + Malonyl-[acyl-carrier protein] => 3-Oxotetradecanoyl-[acp]. Dodecanoyl-[acyl-carrier protein] + Malonyl-[acyl-carrier protein] <=> 3-Oxotetradecanoyl-[acp] + CO2 + Acyl-carrier protein (R04726, EC 2.3.1.179). Catalysed by 3-oxoacyl-[acyl-carrier-protein] synthase II: Kfla_2565, Kfla_6067, Kfla_6070.
* 3-Oxotetradecanoyl-[acp] => (3R)-3-Hydroxytetradecanoyl-[acyl-carrier protein]. (3R)-3-Hydroxytetradecanoyl-[acyl-carrier protein] + NADP+ <=> 3-Oxotetradecanoyl-[acp] + NADPH + H+ (R04566, EC 1.1.1.100). Catalysed by 3-oxoacyl-[acyl-carrier protein] reductase: Kfla_0295, Kfla_0520, Kfla_0683, Kfla_1804, Kfla_2232, Kfla_2352, Kfla_2823, Kfla_3334, Kfla_3395, Kfla_3714, Kfla_3720, Kfla_4091, Kfla_5856, Kfla_6344, Kfla_6816.
* trans-Tetradec-2-enoyl-[acp] => Tetradecanoyl-[acp]. Tetradecanoyl-[acp] + NAD+ <=> trans-Tetradec-2-enoyl-[acp] + NADH + H+ (R04966, EC 1.3.1.9). Catalysed by enoyl-[acyl-carrier protein] reductase / trans-2-enoyl-CoA reductase (NAD+): Kfla_5038.
* Tetradecanoyl-[acp] + Malonyl-[acyl-carrier protein] => 3-Oxohexadecanoyl-[acp]. Tetradecanoyl-[acp] + Malonyl-[acyl-carrier protein] <=> 3-Oxohexadecanoyl-[acp] + CO2 + Acyl-carrier protein (R04968, EC 2.3.1.179). Catalysed by 3-oxoacyl-[acyl-carrier-protein] synthase II: Kfla_2565, Kfla_6067, Kfla_6070.
* 3-Oxohexadecanoyl-[acp] => (3R)-3-Hydroxypalmitoyl-[acyl-carrier protein]. (3R)-3-Hydroxypalmitoyl-[acyl-carrier protein] + NADP+ <=> 3-Oxohexadecanoyl-[acp] + NADPH + H+ (R04543, EC 1.1.1.100). Catalysed by 3-oxoacyl-[acyl-carrier protein] reductase: Kfla_0295, Kfla_0520, Kfla_0683, Kfla_1804, Kfla_2232, Kfla_2352, Kfla_2823, Kfla_3334, Kfla_3395, Kfla_3714, Kfla_3720, Kfla_4091, Kfla_5856, Kfla_6344, Kfla_6816.
* trans-Hexadec-2-enoyl-[acp] => Hexadecanoyl-[acp]. Hexadecanoyl-[acp] + NAD+ <=> trans-Hexadec-2-enoyl-[acp] + NADH + H+ (R04969, EC 1.3.1.9). Catalysed by enoyl-[acyl-carrier protein] reductase / trans-2-enoyl-CoA reductase (NAD+): Kfla_5038.
* (6Z,9Z,12Z,15Z,18Z,21Z)-Tetracosahexaenoyl-CoA => (2E,6Z,9Z,12Z,15Z,18Z,21Z)-Tetracosaheptaenoyl-CoA. (6Z,9Z,12Z,15Z,18Z,21Z)-Tetracosahexaenoyl-CoA + Oxygen <=> (2E,6Z,9Z,12Z,15Z,18Z,21Z)-Tetracosaheptaenoyl-CoA + Hydrogen peroxide (R07934, EC 1.3.3.6). Catalysed by acyl-CoA oxidase: Kfla_6493.
* (6Z,9Z,12Z,15Z,18Z)-Tetracosapentaenoyl-CoA => (2E,6Z,9Z,12Z,15Z,18Z)-Tetracosahexaenoyl-CoA. (6Z,9Z,12Z,15Z,18Z)-Tetracosapentaenoyl-CoA + Oxygen <=> (2E,6Z,9Z,12Z,15Z,18Z)-Tetracosahexaenoyl-CoA + Hydrogen peroxide (R07950, EC 1.3.3.6). Catalysed by acyl-CoA oxidase: Kfla_6493.
* Hexadecanoic acid => Palmitoyl-CoA. ATP + Hexadecanoic acid + CoA <=> AMP + Palmitoyl-CoA + Diphosphate (R01280, EC 6.2.1.3). Catalysed by long-chain-fatty-acid---CoA ligase: Kfla_2400, Kfla_2816, Kfla_6379.
* Hexadecanoyl-[acp] => 3-Oxostearoyl-[acp]. Hexadecanoyl-[acp] + Malonyl-[acyl-carrier protein] <=> 3-Oxostearoyl-[acp] + Acyl-carrier protein + CO2 (R07762, EC 2.3.1.179). Catalysed by 3-oxoacyl-[acyl-carrier-protein] synthase II: Kfla_2565, Kfla_6067, Kfla_6070.
* 3-Oxostearoyl-[acp] => (3R)-3-Hydroxyoctadecanoyl-[acyl-carrier protein]. 3-Oxostearoyl-[acp] + NADPH + H+ <=> (3R)-3-Hydroxyoctadecanoyl-[acyl-carrier protein] + NADP+ (R07763, EC 1.1.1.100). Catalysed by 3-oxoacyl-[acyl-carrier protein] reductase: Kfla_0295, Kfla_0520, Kfla_0683, Kfla_1804, Kfla_2232, Kfla_2352, Kfla_2823, Kfla_3334, Kfla_3395, Kfla_3714, Kfla_3720, Kfla_4091, Kfla_5856, Kfla_6344, Kfla_6816.
* Links Octadecanoyl-[acyl-carrier protein] and Oleoyl-[acyl-carrier protein]. Octadecanoyl-[acyl-carrier protein] + 2 Reduced ferredoxin + Oxygen + 2 H+ <=> Oleoyl-[acyl-carrier protein] + 2 Oxidized ferredoxin + 2 H2O (R03370, EC 1.14.19.2). Catalysed by acyl-[acyl-carrier protein] desaturase: Kfla_7030.
* Links Stearoyl-CoA and Oleoyl-CoA. Stearoyl-CoA + 2 Ferrocytochrome b5 + Oxygen + 2 H+ <=> Oleoyl-CoA + 2 Ferricytochrome b5 + 2 H2O (R02222, EC 1.14.19.1). Catalysed by stearoyl-CoA desaturase (Delta-9 desaturase): Kfla_5713.
* Links Stearoyl-CoA and Oleoyl-CoA. Stearoyl-CoA + NADPH + H+ + Oxygen <=> Oleoyl-CoA + NADP+ + 2 H2O (R12048, EC 1.14.19.-). Catalysed by NADPH-dependent stearoyl-CoA 9-desaturase: Kfla_3840; stearoyl-CoA 9-desaturase NADPH oxidoreductase: Kfla_3839.

The pathway described above: Fatty acid metabolism - Kribbella flavida
KEGG pathway kfl01212
Class: Pathway map

## Modules complete in this genome
* beta-Oxidation, acyl-CoA synthesis (M00086)
* Fatty acid biosynthesis, initiation (M00082)
* beta-Oxidation (M00087)

## Related pathways
* Citrate cycle (TCA cycle)
